Path2Models BMID000000142421: Ubiquinone and other terpenoid-quinone biosynthesis
Organism: Enterobacter aerogenes EA1509E
29 reactions and 25 genes.
The model assigns no subsystems; reactions are grouped by the KEGG pathway of their KEGG reaction, so a group may be only a fragment of its pathway. Arrows are two-way because the pipeline did not curate directions.

1. 4-(2-carboxyphenyl)-4-oxobutanoyl-CoA dehydratase (cyclizing), EC 4.1.3.36
   H2O + 1,4-dihydroxy-2-naphthoyl-CoA(4-) <=> H(+) + 4-(2'-carboxyphenyl)-4-oxobutyryl-CoA  (intracellular)
   Genes: ST548_p8106

2. O-Succinylbenzoate:CoA ligase (AMP-forming), EC 6.2.1.26
   diphosphate(3-) + AMP + 4-(2'-carboxyphenyl)-4-oxobutyryl-CoA <=> CoA + 2-succinatobenzoate + ATP  (intracellular)
   Genes: ST548_p8104

3. (1R,6R)-6-hydroxy-2-succinylcyclohexa-2,4-diene-1-carboxylate hydrolyase (2-succinylbenzoate-forming), EC 4.2.1.113
   2-succinatobenzoate + H2O <=> (1R,6R)-2-(3-carboxylatopropanoyl)-6-hydroxycyclohexa-2,4-diene-1-carboxylate  (intracellular)
   Genes: ST548_p8105

4. 2-succinyl-6-hydroxy-2,4-cyclohexadiene-1-carboxylate synthase, EC 4.2.99.20
   (1R,6R)-2-(3-carboxylatopropanoyl)-6-hydroxycyclohexa-2,4-diene-1-carboxylate + pyruvate <=> 2-succinyl-5-enolpyruvyl-6-hydroxy-3-cyclohexene-1-carboxylate  (intracellular)
   Genes: ST548_p8107

5. 2-succinyl-5-enolpyruvyl-6-hydroxy-3-cyclohexene-1-carboxylate synthase, EC 2.2.1.9
   H(+) + 2-oxoglutarate + isochorismate(2-) <=> CO(2) + 2-succinyl-5-enolpyruvyl-6-hydroxy-3-cyclohexene-1-carboxylate  (intracellular)
   Genes: ST548_p8108

6. 4-hydroxy-3-polyprenylbenzoate carboxy-lyase, EC 4.1.1.-
   H(+) + 4-Hydroxy-3-polyprenylbenzoate <=> CO(2) + 2-Polyprenylphenol  (intracellular)
   Genes: ST548_p3430 or ST548_p3624 or ST548_p3625 or ST548_p4665 or ST548_p5650 or ST548_p8149

7. 2-polyprenylphenol,NADPH:oxygen oxidoreductase (6-hydroxylating)
   H2O + NADP(+) + 2-Polyprenyl-6-hydroxyphenol <=> H(+) + dioxygen + 2-Polyprenylphenol + NADPH  (intracellular)
   Genes: ST548_p4659

8. R04987, EC 1.14.13.-
   3-(all-trans-octaprenyl)benzene-1,2-diol + H2O + NADP(+) <=> H(+) + 2-octaprenylphenol + dioxygen + NADPH  (intracellular)
   Genes: ST548_p4659

9. 3-octaprenyl-4-hydroxybenzoate carboxy-lyase, EC 4.1.1.-
   H(+) + 4-hydroxy-3-octaprenylbenzoate <=> CO(2) + 2-octaprenylphenol  (intracellular)
   Genes: ST548_p3430 or ST548_p3624 or ST548_p3625 or ST548_p4665 or ST548_p5650 or ST548_p8149

10. 4-Hydroxyphenylpyruvate:oxygen oxidoreductase (hydroxylating,decarboxylating), EC 1.13.11.27
   CO(2) + homogentisate <=> 3-(4-hydroxyphenyl)pyruvate + dioxygen  (intracellular)
   Genes: ST548_p6603

11. L-tyrosine:2-oxoglutarate aminotransferase, EC 2.6.1.1, 2.6.1.5, 2.6.1.57, 2.6.1.9
   2-oxoglutarate + L-tyrosine zwitterion <=> 3-(4-hydroxyphenyl)pyruvate + L-glutamate  (intracellular)
   Genes: ST548_p7859 or ST548_p4759

12. R08773, EC 1.14.13.-
   H2O + 2-Polyprenyl-6-methoxy-1,4-benzoquinone <=> dioxygen + 2-Polyprenyl-6-methoxyphenol  (intracellular)
   Genes: ST548_p3650

13. S-adenosyl-L-methionine:3-polyprenylcatechol 1-O-methyltransferase, EC 2.1.1.222
   H(+) + S-adenosyl-L-homocysteine + 2-Polyprenyl-6-methoxyphenol <=> S-adenosyl-L-methionine + 2-Polyprenyl-6-hydroxyphenol  (intracellular)
   Genes: ST548_p8086

14. S-adenosyl-L-methionine:3-(all-trans-octaprenyl)benzene-1,2-diol 2-O-methyltransferase, EC 2.1.1.222, 2.1.1.64
   H(+) + 2-methoxy-6-(all-trans-octaprenyl)phenol + S-adenosyl-L-homocysteine <=> S-adenosyl-L-methionine + 3-(all-trans-octaprenyl)benzene-1,2-diol  (intracellular)
   Genes: ST548_p8086

15. R08781, EC 2.1.1.114, 2.1.1.64
   S-adenosyl-L-homocysteine + Ubiquinone <=> S-adenosyl-L-methionine + 2-Polyprenyl-3-methyl-5-hydroxy-6-methoxy-1,4-benzoquinone  (intracellular)
   Genes: ST548_p8086

16. R08775, EC 1.14.13.-
   H2O + NADP(+) + 2-Polyprenyl-3-methyl-5-hydroxy-6-methoxy-1,4-benzoquinone <=> H(+) + dioxygen + NADPH + 2-Polyprenyl-3-methyl-6-methoxy-1,4-benzoquinone  (intracellular)
   Genes: ST548_p5881

17. R08774, EC 2.1.1.201
   S-adenosyl-L-homocysteine + 2-Polyprenyl-3-methyl-6-methoxy-1,4-benzoquinone <=> S-adenosyl-L-methionine + 2-Polyprenyl-6-methoxy-1,4-benzoquinone  (intracellular)
   Genes: ST548_p4657

18. R05614, EC 2.1.1.64
   H(+) + S-adenosyl-L-homocysteine + Ubiquinone-8 <=> S-adenosyl-L-methionine + 5-hydroxy-6-methoxy-3-methyl-2-octaprenyl-1,4-benzoquinone  (intracellular)
   Genes: ST548_p8086

19. 2-Octaprenyl-3-methyl-6-methoxy-1,4-benzoquinone ,NADPH2:oxygen oxidoreductase, EC 1.14.13.-
   H2O + NADP(+) + 5-hydroxy-6-methoxy-3-methyl-2-octaprenyl-1,4-benzoquinone <=> H(+) + dioxygen + NADPH + 2-Octaprenyl-3-methyl-6-methoxy-1,4-benzoquinone  (intracellular)
   Genes: ST548_p5881

20. methyltransferase, EC 2.1.1.163, 2.1.1.201
   H(+) + S-adenosyl-L-homocysteine + 2-Octaprenyl-3-methyl-6-methoxy-1,4-benzoquinone <=> S-adenosyl-L-methionine + 6-methoxy-2-octaprenyl-1,4-benzoquinone  (intracellular)
   Genes: ST548_p4657

21. R04989, EC 1.14.13.-
   2-methoxy-6-(all-trans-octaprenyl)phenol + dioxygen + NADPH <=> 6-methoxy-2-octaprenyl-1,4-benzoquinone + H2O + NADP(+)  (intracellular)
   Genes: ST548_p3650

22. R06859, EC 2.1.1.163
   H(+) + Phylloquinone + S-adenosyl-L-homocysteine <=> S-adenosyl-L-methionine + demethylphylloquinone  (intracellular)
   Genes: ST548_p4657

23. R06858, EC 2.5.1.-
   1,4-dihydroxy-2-naphthoate + Phytyl diphosphate <=> diphosphate(3-) + CO(2) + demethylphylloquinone  (intracellular)
   Genes: ST548_p4563

24. all-trans-polyprenyl diphosphate:1,4-dihydroxy-2-naphthoate polyprenyltransferase, EC 2.5.1.74
   1,4-dihydroxy-2-naphthoate + all-trans-Octaprenyl diphosphate <=> diphosphate(3-) + CO(2) + 2-Demethylmenaquinone  (intracellular)
   Genes: ST548_p4563

25. S-adenosyl-L-methione:demethylmenaquinone methyltransferase, EC 2.1.1.163
   H(+) + S-adenosyl-L-homocysteine + Menaquinone <=> S-adenosyl-L-methionine + 2-Demethylmenaquinone  (intracellular)
   Genes: ST548_p4657

26. Polyisopentenylpyrolinate:4-hydroxybenzoate nonaprenyltransferase, EC 2.5.1.-, 2.5.1.39
   H(+) + diphosphate(3-) + 4-Hydroxy-3-polyprenylbenzoate <=> 4-hydroxybenzoate + all-trans-Polyprenyl diphosphate  (intracellular)
   Genes: ST548_p4746

27. chorismate pyruvate-lyase (4-hydroxybenzoate-forming), EC 4.1.3.40
   4-hydroxybenzoate + pyruvate <=> chorismate(2-)  (intracellular)
   Genes: ST548_p4745

28. chorismate hydroxymutase, EC 5.4.4.2, 5.4.99.6
   chorismate(2-) <=> isochorismate(2-)  (intracellular)
   Genes: ST548_p5817 or ST548_p8109 or ST548_p7780

29. all-trans-octaprenyl-diphosphate:4-hydroxybenzoate 3-octaprenyltransferase, EC 2.5.1.-, 2.5.1.39
   4-hydroxybenzoate + all-trans-Octaprenyl diphosphate <=> diphosphate(3-) + 4-hydroxy-3-octaprenylbenzoate  (intracellular)
   Genes: ST548_p4746

Genes: ST548_p8107, ST548_p8106, ST548_p8104, ST548_p8105, ST548_p8108, ST548_p8086, ST548_p4659, ST548_p3430, ST548_p3624, ST548_p3625, ST548_p4665, ST548_p5650, ST548_p8149, ST548_p4745, ST548_p5817, ST548_p8109, ST548_p7780, ST548_p6603, ST548_p4746, ST548_p4657, ST548_p4563, ST548_p3650, ST548_p5881, ST548_p7859, ST548_p4759